Arginine and proline metabolism in Tsukamurella paurometabola DSM 20162
Subsystem of KBase model GCF_000092225.1, a genome-scale metabolic model of Tsukamurella paurometabola DSM 20162. It holds 23 reactions and 23 genes.
The model file names no subsystems; reactions are grouped by the subsystem or pathway that their identifiers have in BiGG, VMH, KEGG or MetaCyc, so a group may be only a fragment of its pathway.

1. Spermidine acetyltransferase (N8), EC 2.3.1.57
   Acetyl-CoA + Spermidine → CoA + H+ + N8-Acetylspermidine  (cytosol)
   Genes: TPAU_RS07325

2. Proline dehydrogenase, EC 1.5.99.8
   FAD + L-Proline ⇌ FADH2 + 1-Pyrroline-5-carboxylate  (cytosol)
   Genes: TPAU_RS21135

3. L-Proline:NADP+ 5-oxidoreductase, EC 1.5.1.2
   NADP + L-Proline ⇌ NADPH + 2 H+ + 1-Pyrroline-5-carboxylate  (cytosol)
   Genes: TPAU_RS03245

4. L-Proline:NAD+ 5-oxidoreductase, EC 1.5.1.2
   NAD + L-Proline ⇌ NADH + 2 H+ + 1-Pyrroline-5-carboxylate  (cytosol)
   Genes: TPAU_RS03245

5. D-Proline:oxygen oxidoreductase (deaminating), EC 1.4.3.3
   O2 + D-Proline → H2O2 + H+ + 1-Pyrroline-2-carboxylate  (cytosol)
   Genes: TPAU_RS17485

6. N2-Acetyl-L-ornithine:2-oxoglutarate aminotransferase, EC 2.6.1.11
   2-Oxoglutarate + N-Acetylornithine ⇌ L-Glutamate + 2-Acetamido-5-oxopentanoate  (cytosol)
   Genes: TPAU_RS12020

7. ATP:L-glutamate 5-phosphotransferase, EC 2.7.2.11
   ATP + L-Glutamate ⇌ ADP + L-Glutamyl 5-phosphate  (cytosol)
   Genes: TPAU_RS07415

8. L-glutamate-5-semialdehyde:NADP+ 5-oxidoreductase (phosphorylating), EC 1.2.1.41
   NADPH + H+ + L-Glutamyl 5-phosphate → NADP + Phosphate + L-Glutamate5-semialdehyde  (cytosol)
   Genes: TPAU_RS14075

9. L-glutamate 5-semialdehyde dehydratase (spontaneous)
   L-Glutamate5-semialdehyde → H2O + H+ + 1-Pyrroline-5-carboxylate  (cytosol)

10. L-Glutamate 5-semialdehyde:NAD+ oxidoreductase, EC 1.2.1.88, 1.5.1.12
   H2O + NAD + L-Glutamate5-semialdehyde → NADH + L-Glutamate + 2 H+  (cytosol)
   Genes: TPAU_RS21135

11. Acetyl-CoA:L-glutamate N-acetyltransferase, EC 2.3.1.1
   Acetyl-CoA + L-Glutamate → CoA + H+ + N-Acetyl-L-glutamate  (cytosol)
   Genes: TPAU_RS12030

12. N2-Acetyl-L-ornithine:L-glutamate N-acetyltransferase, EC 2.3.1.35
   L-Glutamate + N-Acetylornithine ⇌ Ornithine + N-Acetyl-L-glutamate  (cytosol)
   Genes: TPAU_RS12030

13. Carbamoyl-phosphate:L-ornithine carbamoyltransferase, EC 2.1.3.3
   Ornithine + Carbamoylphosphate → Phosphate + H+ + Citrulline  (cytosol)
   Genes: TPAU_RS12015

14. L-ornithine carboxy-lyase (putrescine-forming), EC 4.1.1.17
   Ornithine + H+ → CO2 + Putrescine  (cytosol)

15. ATP:N-acetyl-L-glutamate 5-phosphotransferase, EC 2.7.2.8
   ATP + N-Acetyl-L-glutamate ⇌ ADP + n-acetylglutamyl-phosphate  (cytosol)
   Genes: TPAU_RS12025

16. N-acetyl-L-glutamate-5-semialdehyde:NADP+ 5-oxidoreductase (phosphrylating), EC 1.2.1.38
   NADPH + H+ + n-acetylglutamyl-phosphate → NADP + Phosphate + 2-Acetamido-5-oxopentanoate  (cytosol)
   Genes: TPAU_RS12035

17. 4-Guanidinobutanamide amidohydrolase, EC 3.5.1.4
   H2O + 4-Guanidinobutanamide → NH3 + 4-Guanidinobutanoate  (cytosol)
   Genes: TPAU_RS18255

18. cis-4-Hydroxy-D-proline:oxygen oxidoreductase (deaminating), EC 1.4.3.3
   O2 + cis-4-Hydroxy-D-proline → H2O2 + H+ + 1-Pyrroline-4-hydroxy-2-carboxylate  (cytosol)
   Genes: TPAU_RS17485

19. trans-4-Hydroxy-L-proline:(acceptor) oxidoreductase, EC 1.5.-.-
   FAD + trans-4-Hydroxy-L-proline ⇌ FADH2 + 3-Hydroxy-L-1-pyrroline-5-carboxylate  (cytosol)
   Genes: TPAU_RS21135

20. 4-Aminobutyraldehyde:NAD+ oxidoreductase, EC 1.2.1.3
   H2O + NADP + 4-Aminobutanal → NADPH + 2 H+ + GABA  (cytosol)
   Genes: TPAU_RS19750 and TPAU_RS00590 and TPAU_RS01875 and TPAU_RS14435 and TPAU_RS20295 and TPAU_RS20935 and TPAU_RS12795

21. 4-aminobutanal:NAD+ 1-oxidoreductase, EC 1.2.1.-, 1.2.1.19, 1.2.1.3
   H2O + NAD + 4-Aminobutanal → NADH + 2 H+ + GABA  (cytosol)
   Genes: TPAU_RS19750 and TPAU_RS00590 and TPAU_RS20295 and TPAU_RS14435 and TPAU_RS01875 and TPAU_RS20935 and TPAU_RS12795

22. Urea-1-carboxylate amidohydrolase, EC 3.5.1.54
   H2O + 3 H+ + Allophanate → 2 CO2 + 2 NH3  (cytosol)
   Genes: TPAU_RS08000 or TPAU_RS17590

23. Agmatine iminohydrolase, EC 3.5.3.12
   H2O + Agmatine → NH3 + N-Carbamoylputrescine  (cytosol)
   Genes: TPAU_RS03345 and TPAU_RS00870

Genes: TPAU_RS07415, TPAU_RS12030, TPAU_RS07325, TPAU_RS21135, TPAU_RS17485, TPAU_RS12020, TPAU_RS18255, TPAU_RS12025, TPAU_RS03245, TPAU_RS19750, TPAU_RS00590, TPAU_RS01875, TPAU_RS14435, TPAU_RS20295, TPAU_RS20935, TPAU_RS12795, TPAU_RS14075, TPAU_RS12035, TPAU_RS08000, TPAU_RS17590, TPAU_RS03345, TPAU_RS00870, TPAU_RS12015